One subsystem of yHMPu5000034710_Kluyveromyces_dobzhanskii (Yeast-Species-GEMs, models), a genome-scale metabolic model of The Consensus Genome-Scale Metabolic Model of Yeast: 57 reactions and 31 genes.

1. ATPase, cytosolic, EC 3.6.1.5, 3.6.3.6
   ATP [cytoplasm] + H2O [cytoplasm] => ADP [cytoplasm] + H+ [extracellular] + phosphate [cytoplasm]
   Genes: YND1

2. carbamoyl-phosphate synthase (glutamine-hydrolysing), EC 2.1.3.2, 6.3.5.5
   2 ATP + bicarbonate + H2O + L-glutamine => 2 ADP + carbamoyl phosphate + 2 H+ + L-glutamate + phosphate  (cytoplasm)
   Genes: URA2 and CPA2 and CPA1

3. aspartate carbamoyltransferase, EC 2.1.3.2, 6.3.5.5
   carbamoyl phosphate + L-aspartate => H+ + N-carbamoyl-L-aspartate + phosphate  (cytoplasm)
   Genes: URA2

4. dihydroorotase, EC 3.5.2.3
   (S)-dihydroorotate + H2O <=> H+ + N-carbamoyl-L-aspartate  (cytoplasm)
   Genes: URA4

5. cytidine deaminase, EC 3.5.4.5
   cytidine + H+ + H2O => ammonium + uridine  (cytoplasm)
   Genes: CDD1

6. uridine kinase (ATP:uridine), EC 2.7.1.48
   ATP + uridine => ADP + H+ + UMP  (cytoplasm)
   Genes: DAS2 or URK1

7. UMP kinase, EC 2.7.4.14
   ATP + UMP => ADP + UDP  (cytoplasm)
   Genes: URA6

8. uridine kinase (GTP:uridine), EC 2.7.1.48
   GTP + uridine => GDP + H+ + UMP  (cytoplasm)
   Genes: DAS2 or URK1

9. uridine hydrolase, EC 3.2.2.3
   H2O + uridine => D-ribose + uracil  (cytoplasm)
   Genes: URH1

10. uracil phosphoribosyltransferase, EC 2.4.2.9
   PRPP + uracil => diphosphate + UMP  (cytoplasm)
   Genes: FUR1

11. cytidine kinase (GTP), EC 2.7.1.48
   cytidine + GTP => CMP + GDP + H+  (cytoplasm)
   Genes: URK1

12. cytosine deaminase, EC 3.5.4.1
   cytosine + H+ + H2O => ammonium + uracil  (cytoplasm)
   Genes: FCY1

13. dCMP deaminase, EC 3.5.4.12
   dCMP + H+ + H2O <=> ammonium + dUMP  (cytoplasm)
   Genes: DCD1

14. thymidylate synthase, EC 2.1.1.45
   5,10-methylenetetrahydrofolate + dUMP => dihydrofolic acid + dTMP  (cytoplasm)
   Genes: CDC21

15. dTMP kinase, EC 2.7.4.9
   ATP + dTMP => ADP + dTDP  (cytoplasm)
   Genes: CDC8

16. nucleoside diphosphate kinase, EC 2.7.4.6
   ATP + dTDP => ADP + dTTP  (cytoplasm)
   Genes: YNK1

17. uridylate kinase (dUMP), EC 2.7.4.14
   ATP + dUMP => ADP + dUDP  (cytoplasm)
   Genes: URA6

18. nucleoside diphosphate kinase, EC 2.7.4.6
   ATP + dUDP <=> ADP + dUTP  (cytoplasm)
   Genes: YNK1

19. dUTP diphosphatase, EC 3.6.1.23
   dUTP + H2O => diphosphate + dUMP + H+  (cytoplasm)
   Genes: HAM1

20. deoxycytidine deaminase, EC 3.5.4.5
   deoxycytidine + H+ + H2O => 2'-deoxyuridine + ammonium  (cytoplasm)
   Genes: CDD1

21. dihydoorotic acid dehydrogenase, EC 1.3.98.1
   (S)-dihydroorotate + fumarate => orotate + succinate  (cytoplasm)
   Genes: URA1

22. orotate phosphoribosyltransferase, EC 2.4.2.10
   diphosphate + orotidine 5'-(dihydrogen phosphate) <=> orotate + PRPP  (cytoplasm)
   Genes: URA5 or URA10

23. L-allo-threonine dehydrogenase, EC 1.1.1.381
   L-allothreonine + NADP(+) <=> H+ + L-2-amino-3-oxobutanoate + NADPH  (cytoplasm)
   Genes: YMR226C

24. L-serine dehydrogenase, EC 1.1.1.381
   L-serine + NADP(+) => H+ + L-alpha-formylglycine + NADPH  (cytoplasm)
   Genes: YMR226C

25. nucleoside diphosphatase, EC 3.6.1.5
   ADP + H2O => AMP + H+ + phosphate  (cytoplasm)
   Genes: YND1

26. nucleoside diphosphatase, EC 3.6.1.5
   GDP + H2O => GMP + H+ + phosphate  (cytoplasm)
   Genes: YND1

27. nucleoside diphosphatase, EC 3.6.1.5
   H2O + UDP => H+ + phosphate + UMP  (cytoplasm)
   Genes: YND1

28. nucleoside diphosphate kinase, EC 2.7.4.6
   ATP + GDP => ADP + GTP  (cytoplasm)
   Genes: YNK1

29. nucleoside diphosphate kinase, EC 2.7.4.6
   ATP + dIDP <=> ADP + dITP  (cytoplasm)
   Genes: YNK1

30. nucleoside triphosphatase, EC 3.6.1.5
   GTP + H2O => GDP + H+ + phosphate  (cytoplasm)
   Genes: FUN12 or DNM1 or YND1

31. nucleoside-diphosphate kinase (ATP:UDP), EC 2.7.4.6
   ATP + UDP => ADP + UTP  (cytoplasm)
   Genes: YNK1

32. CTP synthase (glutamine), EC 6.3.4.2
   ATP + H2O + L-glutamine + UTP => ADP + CTP + 2 H+ + L-glutamate + phosphate  (cytoplasm)
   Genes: URA7 or URA8

33. nucleoside triphosphatase, EC 3.6.1.5
   CTP + H2O => CDP + H+ + phosphate  (cytoplasm)
   Genes: YND1

34. nucleoside diphosphatase, EC 3.6.1.5
   CDP + H2O => CMP + H+ + phosphate  (cytoplasm)
   Genes: YND1

35. nucleoside diphosphate kinase, EC 2.7.4.6
   ATP + CDP => ADP + CTP  (cytoplasm)
   Genes: YNK1

36. ribonucleotide reductase, EC 1.17.4.1
   CDP + TRX1 => dCDP + H2O + TRX1 disulphide  (cytoplasm)
   Genes: RNR1 or RNR3 or RNR2

37. nucleoside diphosphate kinase, EC 2.7.4.6
   ATP + dCDP => ADP + dCTP  (cytoplasm)
   Genes: YNK1

38. dCTP deaminase, EC 3.5.4.12
   dCTP + H+ + H2O => ammonium + dUTP  (cytoplasm)
   Genes: DCD1

39. CTP synthase (NH3), EC 6.3.4.2
   ammonium + ATP + UTP => ADP + CTP + 2 H+ + phosphate  (cytoplasm)
   Genes: URA7 or URA8

40. nucleoside triphosphatase, EC 3.6.1.5
   H2O + UTP => H+ + phosphate + UDP  (cytoplasm)
   Genes: YND1

41. orotidine-5'-phosphate decarboxylase, EC 4.1.1.23
   H+ + orotidine 5'-(dihydrogen phosphate) => carbon dioxide + UMP  (cytoplasm)
   Genes: URA3

42. purine-nucleoside phosphorylase, EC 2.4.2.1, 2.4.2.28, 3.2.2.3
   nicotinamide ribose + phosphate => alpha-D-ribose 1-phosphate(2-) + H+ + nicotinamide  (cytoplasm)
   Genes: URH1 and MEU1 and PNP1

43. guanosine phosphorylase, EC 2.4.2.1
   guanosine + phosphate <=> alpha-D-ribose 1-phosphate(2-) + guanine  (cytoplasm)
   Genes: PNP1

44. inosine phosphorylase, EC 2.4.2.1
   inosine + phosphate <=> alpha-D-ribose 1-phosphate(2-) + hypoxanthine  (cytoplasm)
   Genes: PNP1

45. guanosine phosphorylase, EC 2.4.2.1
   guanosine + phosphate <=> alpha-D-ribose 1-phosphate(2-) + guanine  (mitochondrion)
   Genes: PNP1

46. ribonucleotide reductase, EC 1.17.4.1
   ADP + TRX1 => dADP + H2O + TRX1 disulphide  (cytoplasm)
   Genes: RNR1 or RNR3 or RNR2

47. nucleoside diphosphate kinase, EC 2.7.4.6
   ATP + dADP => ADP + dATP  (cytoplasm)
   Genes: YNK1

48. ribonucleotide reductase, EC 1.17.4.1
   ADP + TRX1 => dADP + H2O + TRX1 disulphide  (nucleus)
   Genes: RNR1 or RNR3 or RNR2

49. ribonucleotide reductase, EC 1.17.4.1
   CDP + TRX1 => dCDP + H2O + TRX1 disulphide  (nucleus)
   Genes: RNR1 or RNR3 or RNR2

50. ribonucleotide reductase, EC 1.17.4.1
   GDP + TRX1 => dGDP + H2O + TRX1 disulphide  (cytoplasm)
   Genes: RNR1 or RNR3 or RNR2

51. nucleoside diphosphate kinase, EC 2.7.4.6
   ATP + dGDP => ADP + dGTP  (cytoplasm)
   Genes: YNK1

52. ribonucleotide reductase, EC 1.17.4.1
   GDP + TRX1 => dGDP + H2O + TRX1 disulphide  (nucleus)
   Genes: RNR1 or RNR3 or RNR2

53. UMP kinase, EC 2.7.4.14
   ATP + UMP => ADP + UDP  (nucleus)
   Genes: URA6

54. uridylate kinase (dUMP), EC 2.7.4.14
   ATP + dUMP => ADP + dUDP  (nucleus)
   Genes: URA6

55. nucleoside diphosphatase, EC 3.6.1.5
   H2O + IDP => H+ + IMP + phosphate  (cytoplasm)
   Genes: YND1

56. nucleoside diphosphate kinase, EC 2.7.4.6
   ATP + IDP => ADP + ITP  (cytoplasm)
   Genes: YNK1

57. nucleoside triphosphatase, EC 3.6.1.5
   H2O + ITP => H+ + IDP + phosphate  (cytoplasm)
   Genes: YND1

Subsystem: Pyrimidine metabolism